MGYG000317366.gff (ParkinsonLab/ChickenGIT_modeling): biotin-carboxyl carrier protein assembly
Organism: an organism or community that the file does not name
3 reactions and 2 genes.

- Acetyl-CoA + carboxybiotin -> Malonyl-CoA + BIOT in the cytosol. Acetyl-CoA carbon-dioxide ligase (EC 2.1.3.15), encoded by MGYG000317366_28_16632_17459.
- ATP + H2CO3 + Holo-[carboxylase] -> Phosphate + H+ + ADP + Carboxybiotin-carboxyl-carrier protein in the cytosol. biotin-carboxyl-carrier-protein:carbon-dioxide ligase (ADP-forming) (EC 6.3.4.14), encoded by MGYG000317366_28_15259_16593. KEGG R04385; MetaNetX MNXR96330.
- Acetyl-CoA + Carboxybiotin-carboxyl-carrier protein -> Malonyl-CoA + Holo-[carboxylase] in the cytosol. Acetyl-CoA:carbon-dioxide ligase (ADP-forming) (EC 2.1.3.15), encoded by MGYG000317366_28_16632_17459. KEGG R04386; MetaNetX MNXR95220.

Genes: MGYG000317366_28_16632_17459, MGYG000317366_28_15259_16593